One subsystem of Model Exported from COBRA Toolbox (Ampholyt/ppa-yli-comparison), a genome-scale metabolic model of Yarrowia lipolytica CLIB122: 19 reactions and 8 genes.

reaction | equation | compartment | EC | gene rule | PMID
NAD kinase | ATP + NAD+ → ADP + H + NADP+ | cytoplasm | 2.7.1.23 | YALI0E27874g or YALI0E17963g | -
NAD kinase mitochondrial | ATP + NAD+ → ADP + H + NADP+ | mitochondrion | 2.7.1.23 | YALI0E27874g or YALI0E17963g | -
NAD nucleosidase | H2O + NAD+ → ADPribose + H + Nicotinamide | cytoplasm | 3.2.2.5, 3.2.2.6, 3.5.1.- | - | -
nicotinamidase reversible | H2O + Nicotinamide ⇌ Nicotinate + Ammonium | cytoplasm | - | YALI0A21153g | -
NAPRTase | H + Nicotinate + 5 Phospho alpha D ribose 1 diphosphate → Nicotinate D ribonucleotide + Diphosphate | cytoplasm | 2.4.2.11 | YALI0B00220g | -
nicotinate nucleotide adenylyltransferase | ATP + H + Nicotinate D ribonucleotide → Deamino_NAD + Diphosphate | cytoplasm | - | YALI0E25652g | -
NAD synthase nh3 | ATP + Deamino_NAD + Ammonium → AMP + H + NAD+ + Diphosphate | cytoplasm | 6.3.1.5, 6.3.5.1 | YALI0A20108g | -
NAD nucleosidase mitochondrial | H2O + NAD+ → ADPribose + H + Nicotinamide | mitochondrion | 3.2.2.5, 3.2.2.6, 3.5.1.- | - | -
nicotinamidase reversible mitochondrial | H2O + Nicotinamide ⇌ Nicotinate + Ammonium | mitochondrion | 3.5.1.19 | YALI0A21153g | -
NAPRTase mitochondrial | H + Nicotinate + 5 Phospho alpha D ribose 1 diphosphate → Nicotinate D ribonucleotide + Diphosphate | mitochondrion | 2.4.2.11 | YALI0B00220g | -
nicotinate nucleotide adenylyltransferase mitochondrial | ATP + H + Nicotinate D ribonucleotide → Deamino_NAD + Diphosphate | mitochondrion | 2.7.7.1, 2.7.7.18 | YALI0E25652g | -
NAD synthase nh3 mitochondrial | ATP + Deamino_NAD + Ammonium → AMP + H + NAD+ + Diphosphate | mitochondrion | 6.3.1.5, 6.3.5.1 | YALI0A20108g | -
NADP phosphatase | H2O + NADP+ → NAD+ + Phosphate | cytoplasm | 3.1.3.-, 3.1.3.1, 3.1.3.2 | - | -
NADP phosphatase | H2O + NADP+ → NAD+ + Phosphate | mitochondrion | 3.1.3.-, 3.1.3.1, 3.1.3.2 | - | -
nicotinamide nucleotide adenylyltransferase mitochondrial | ATP + H + NMN → NAD+ + Diphosphate | mitochondrion | 2.7.7.1, 2.7.7.18 | YALI0E25652g | -
nicotinate nucleotide diphosphorylase carboxylating | 2 H + 5 Phospho alpha D ribose 1 diphosphate + Quinolinate → CO2 + Nicotinate D ribonucleotide + Diphosphate | cytoplasm | 2.4.2.19 | YALI0E07073g | -
nicotinate nucleotide diphosphorylase carboxylating mitochondrial | 2 H + 5 Phospho alpha D ribose 1 diphosphate + Quinolinate → CO2 + Nicotinate D ribonucleotide + Diphosphate | mitochondrion | 2.4.2.19 | YALI0E07073g | -
purine nucleoside phosphorylase Adenosine mitochondrial | Adenosine + Phosphate ⇌ Adenine + alpha D Ribose 1 phosphate | mitochondrion | 2.4.2.1 | YALI0F30129g | -
purine nucleoside phosphorylase Guanosine mitochondrial | Guanosine + Phosphate ⇌ Guanine + alpha D Ribose 1 phosphate | mitochondrion | 2.4.2.1, 2.4.2.15 | YALI0F30129g | -

Genes: YALI0E27874g, YALI0E17963g, YALI0A20108g, YALI0B00220g, YALI0E25652g, YALI0A21153g, YALI0E07073g, YALI0F30129g

Subsystem: NAD Biosynthesis